One subsystem of Generated from BioCyc Pathway/Genome Database (bernardnguyen/RetSynth), a genome-scale metabolic model of an organism or community that the file does not name: 6 reactions and 6 genes.

- UDP-4-amino-4,6-dideoxy-N-acetyl-beta-L-idosamine + 2-oxoglutarate <-> UDP-2-acetamido-2,6-dideoxy-beta-L-arabino-hexul-4-ose + L-glutamate in the CCO-CYTOSOL. RXN-17082 (EC 2.6.1.-), encoded by G-44217.
- UDP-4-amino-4,6-dideoxy-N-acetyl-beta-L-idosamine + acetyl-CoA -> UDP-2,4-diacetamido-2,4,6-trideoxy-beta-L-idopyranose + CoA + H+ in the CCO-CYTOSOL. RXN-17081 (EC 2.3.1.-), encoded by G-44218.
- UDP-2,4-diacetamido-2,4,6-trideoxy-beta-L-idopyranose <-> UDP-2,4-diacetamido-2,4,6-trideoxy-beta-L-gulopyranose in the CCO-CYTOSOL. RXN-17080 (EC 5.1.3.-), encoded by G-44219.
- UDP-2,4-diacetamido-2,4,6-trideoxy-beta-L-gulopyranose + H2O -> 2,4-diacetamido-2,4,6-trideoxy-beta-L-gulopyranose + UDP + H+ in the CCO-CYTOSOL. RXN-17079 (EC 3.6.1.-), encoded by G-44220.
- 2,4-diacetamido-2,4,6-trideoxy-beta-L-gulopyranose + phosphoenolpyruvate + H2O -> 5,7-diacetamido-3,5,7,9-tetradeoxy-L-glycero-D-galacto-non-2-ulosonate + phosphate in the CCO-CYTOSOL. RXN-17078 (EC 2.5.1.-), encoded by G-44221.
- 5,7-diacetamido-3,5,7,9-tetradeoxy-L-glycero-D-galacto-non-2-ulosonate + CTP -> CMP-5,7-diacetamido-3,5,7,9-tetradeoxy-L-glycero-D-galacto-non-2-ulosonate + diphosphate in the CCO-CYTOSOL. RXN-17083 (EC 2.7.7.-), encoded by G-44222.

Genes: G-44219, G-44222, G-44220, G-44217, G-44221, G-44218

Subsystem: CMP-diacetamido-8-epilegionaminic acid biosynthesis